GCF_009874205.1 (pascalaldo/bigg_models_data): Fatty Acid Degradation
Organism: an organism or community that the file does not name
4 reactions and 1 gene.
The model file names no subsystems; reactions are grouped by the subsystem or pathway that their identifiers have in BiGG, VMH, KEGG or MetaCyc, so a group may be only a fragment of its pathway.

reaction | equation | compartment | EC | gene rule | PMID
Acyl-CoA dehydrogenase (butanoyl-CoA) | Crotonoyl-CoA + H+ + Nicotinamide adenine dinucleotide - reduced => Butanoyl-CoA + Nicotinamide adenine dinucleotide | cytosol | 1.3.1.44, 1.3.1.9, 1.3.99.2 | CLOINNGCF_009874205_02580 | -
Acyl-CoA dehydrogenase (hexanoyl-CoA) | H+ + Trans-Hex-2-enoyl-CoA + Nicotinamide adenine dinucleotide - reduced <=> Hexanoyl-CoA (n-C6:0CoA) + Nicotinamide adenine dinucleotide | cytosol | 1.3.1.44 | CLOINNGCF_009874205_02580 | -
Acyl-CoA dehydrogenase (octanoyl-CoA) | Nicotinamide adenine dinucleotide + Octanoyl-CoA (n-C8:0CoA) <=> H+ + Nicotinamide adenine dinucleotide - reduced + Trans-Oct-2-enoyl-CoA | cytosol | 1.3.99.3 | CLOINNGCF_009874205_02580 | -
Acyl-CoA dehydrogenase (tetradecanoyl-CoA) | Nicotinamide adenine dinucleotide + Tetradecanoyl-CoA (n-C14:0CoA) <=> H+ + Nicotinamide adenine dinucleotide - reduced + Trans-Tetradec-2-enoyl-CoA | cytosol | 1.3.99.3 | CLOINNGCF_009874205_02580 | -